SRR9220522.asm1 (Gibbons-Lab/2021_microbiome_course_data): Central Metabolism
Organism: an organism or community that the file does not name
3 reactions and 3 genes.
The model file names no subsystems; reactions are grouped by the subsystem or pathway that their identifiers have in BiGG, VMH, KEGG or MetaCyc, so a group may be only a fragment of its pathway.

reaction | equation | compartment | EC | gene rule | PMID
1,3-propanediol dehydrogenase | 3-Hydroxypropanal + H+ + NADH <=> 1,3-Propanediol + NAD+ | cytosol | 1.1.1.202 | k141_19_447 | -
Fumarate reductase / succinate dehydrogenase (irreversible) (periplasmic, membrane potential dissipating) | 2 H+ [periplasm] + Menaquinone 8 [cytosol] + Succinate [cytosol] => Fumarate [cytosol] + 2 H+ [cytosol] + Menaquinol 8 [cytosol] | several | - | k141_10_150 | -
Pyruvate,phosphate dikinase. | ATP + Phosphate + Pyruvate => AMP + H+ + Phosphoenolpyruvate + Diphosphate | cytosol | 2.7.9.1 | k141_19_201 | -